Histidine metabolism in Acinetobacter baumannii OIFC110
Subsystem of AGORA2 Acinetobacter baumannii OIFC110, a genome-scale metabolic model of Acinetobacter baumannii OIFC110, version 2.01. It holds 17 reactions and 22 genes.

reaction | equation | compartment | EC | gene rule | PMID
ATP phosphoribosyltransferase | ATP + 5-Phospho-alpha-D-ribose 1-diphosphate => Diphosphate + 1-(5-Phosphoribosyl)-ATP | cytosol | 2.4.2.17 | 903910.3.2487_1.peg or 903910.3.529_2.peg | -
phosphoribosyl-ATP pyrophosphatase | H2O + 1-(5-Phosphoribosyl)-ATP => H+ + Diphosphate + 1-(5-Phosphoribosyl)-AMP | cytosol | 3.6.1.31 | 903910.3.1216_5_4.peg | -
phosphoribosyl-AMP cyclohydrolase | H2O + 1-(5-Phosphoribosyl)-AMP => 1-(5-Phosphoribosyl)-5-[(5-phosphoribosylamino)methylideneamino]imidazole-4-carboxamide | cytosol | 3.5.4.19 | 903910.3.1216_5_4.peg | -
1-(5-phosphoribosyl)-5-[(5-phosphoribosylamino)methylideneamino)imidazole-4-carboxamide isomerase | 1-(5-Phosphoribosyl)-5-[(5-phosphoribosylamino)methylideneamino]imidazole-4-carboxamide <=> 5-[(5-phospho-1-deoxyribulos-1-ylamino)methylideneamino]-1-(5-phosphoribosyl)imidazole-4-carboxamide | cytosol | 5.3.1.16 | 903910.3.1811_6.peg | -
Imidazole-glycerol-3-phosphate synthase | L-glutamine + 5-[(5-phospho-1-deoxyribulos-1-ylamino)methylideneamino]-1-(5-phosphoribosyl)imidazole-4-carboxamide => 5-Amino-1-(5-Phospho-D-ribosyl)imidazole-4-carboxamide + D-erythro-1-(Imidazol-4-yl)glycerol 3-phosphate + L-glutamate + H+ | cytosol | 2.4.2.- | 903910.3.1808_7.peg | -
imidazoleglycerol-phosphate dehydratase | D-erythro-1-(Imidazol-4-yl)glycerol 3-phosphate => H2O + 3-(Imidazol-4-yl)-2-oxopropyl phosphate | cytosol | 4.2.1.19 | 903910.3.1807_8.peg | -
Histidinol-phosphate aminotransferase (EC 2.6.1.9) | 2-Oxoglutarate + L-Histidinol phosphate <=> L-glutamate + 3-(Imidazol-4-yl)-2-oxopropyl phosphate | cytosol | 2.6.1.9 | 903910.3.2489_9.peg | -
histidinol-phosphatase | H2O + L-Histidinol phosphate => L-Histidinol + phosphate | cytosol | 3.1.3.15 | - | -
histidinol dehydrogenase | H2O + L-Histidinol + 2 NAD+ => 3 H+ + L-histidine + 2 NADH | cytosol | 1.1.1.23 | 903910.3.2488_15.peg | -
Histidase | L-histidine => Ammonium + Urocanate | cytosol | 4.3.1.3 | ACIN5110_RS14265 | -
Urocanase | H2O + Urocanate => 4-Imidazolone-5-propanoate | cytosol | 4.2.1.49 | ACIN5110_RS14270 | -
Imidazolonepropionase | 4-Imidazolone-5-propanoate + H2O => N-Formimidoyl-L-glutamate + H+ | cytosol | 3.5.2.7 | ACIN5110_RS14255 | -
formimidoylglutamase | N-Formimidoyl-L-glutamate + H2O + H+ => Formamide + L-glutamate | cytosol | 3.5.3.8 | ACIN5110_RS14250 | -
L-histidinol:NAD+ oxidoreductase | L-Histidinol + NAD+ <=> H+ + L-Histidinal + NADH | cytosol | - | ACIN5110_RS16800 | -
L-histidinal:NAD+ oxidoreductase | H2O + L-Histidinal + NAD+ => 2 H+ + L-histidine + NADH | cytosol | - | ACIN5110_RS16800 | -
Imidazole Acetaldeyde Dehydrogenase | H2O + imidazole-4-acetaldehyde + NAD+ => 2 H+ + imidazol-4-ylacetate + NADH | cytosol | 1.2.1.3 | ACIN5110_RS06145 or ACIN5110_RS20500 or ACIN5110_RS22045 or ACIN5110_RS06835 or ACIN5110_RS18795 or ACIN5110_RS09955 | -
iad[c] amidohydrolase | H2O + Indole-3-acetamide => indole-3-acetate + Ammonium | cytosol | 3.5.1.4 | ACIN5110_RS14630 or ACIN5110_RS12480 or ACIN5110_RS22885 | -

Genes: 903910.3.2487_1.peg, 903910.3.529_2.peg, ACIN5110_RS14250, ACIN5110_RS14265, 903910.3.2488_15.peg, ACIN5110_RS16800, 903910.3.2489_9.peg, 903910.3.1808_7.peg, 903910.3.1807_8.peg, ACIN5110_RS06145, ACIN5110_RS20500, ACIN5110_RS22045, ACIN5110_RS06835, ACIN5110_RS18795, ACIN5110_RS09955, ACIN5110_RS14630, ACIN5110_RS12480, ACIN5110_RS22885, ACIN5110_RS14255, 903910.3.1216_5_4.peg, 903910.3.1811_6.peg, ACIN5110_RS14270